iYL1228 strain model KP12779: genome-scale metabolic model of Klebsiella pneumoniae strain KP12779
A strain model derived from iYL1228 by gene presence; gene names are those of the reference strain.

The model has 2159 reactions, 1658 metabolites and 1123 genes. Metabolites by compartment: cytosol 971, periplasm 398, extracellular space 289.

Subsystems (reactions, genes):
- Extracellular exchange: 289, 0
- Transport, Outer Membrane Porin: 240, 5
- Glycerophospholipid Metabolism: 197, 20
- Cofactor and Prosthetic Group Biosynthesis: 144, 130
- Tranpsort, Inner Membrane: 142, 115
- Alternate Carbon Metabolism: 138, 122
- Cell Envelope Biosynthesis: 128, 44
- Nucleotide Salvage Pathway: 114, 53
- Transport, Inner Membrane: 87, 91
- Inorganic Ion Transport and Metabolism: 46, 50
- Lipopolysaccharide Biosynthesis / Recycling: 42, 29
- Membrane Lipid Metabolism: 41, 16
- Oxidative Phosphorylation: 37, 72
- Arginine and Proline Metabolism: 35, 39
- Murein Recycling: 30, 26
- Transport, Outer Membrane: 28, 15
- Purine and Pyrimidine Biosynthesis: 24, 22
- Tyrosine, Tryptophan, and Phenylalanine Metabolism: 21, 24
- tRNA charging: 21, 22
- Glycolysis/Gluconeogenesis: 21, 29
- Exchange: 20, 6
- Methionine Metabolism: 20, 20
- Transport: 19, 3
- Valine, Leucine, and Isoleucine Metabolism: 18, 21
- Unassigned: 18, 26
- Threonine and Lysine Metabolism: 17, 20
- Fatty Acid  Biosynthesis: 15, 3
- Vitamin B12 Metabolism: 14, 13
- Histidine Metabolism: 13, 12
- Cysteine Metabolism: 12, 23
- Glycine and Serine Metabolism: 12, 11
- Citric Acid Cycle: 11, 14
- Tyrosine metabolism: 10, 11
- Pentose Phosphate Pathway: 10, 12
- Murein Biosynthesis: 10, 9
- Benzoate degradation: 8, 13
- Pyruvate Metabolism: 8, 21
- Alanine and Aspartate Metabolism: 8, 10
- Anaplerotic Reactions: 8, 9
- Inositol Metabolism: 6, 7
- Nitrogen Metabolism: 6, 4
- Pentose and Glucuronate Interconversions: 6, 6
- Purine Metabolism: 6, 9
- Methylglyoxal Metabolism: 5, 8
- Lysine Metabolism: 5, 5
- Starch and Sucrose Metabolism: 5, 9
- Folate Metabolism: 5, 4
- Glutamate Metabolism: 5, 7
- Butanoate Metabolism: 4, 2
- Glycine, Serine and threonine metabolism: 3, 1
- Biomass and maintenance functions: 3, 1
- Phenylalanine Metabolism: 3, 10
- Glycerolipid Metabolism: 2, 7
- Tranport: 2, 1
- Glyoxylate Metabolism: 2, 2
- Glycerolipid metabolism: 2, 1
- Intracellular source/sink: 2, 0
- Amino acid, ala: 1, 0
- Alanine Aspartate Metabolism: 1, 1
- Tranport, Inner Membrane: 1, 1
- Transport, Extracellular: 1, 1
- Glutamate metabolism: 1, 2
- Purine Metabolism, Transport: 1, 1
- Riboflavin Metabolism: 1, 1
- Nucleotide Metabolism: 1, 0
- Thiamine Metabolism: 1, 1
- Tryptophan metabolism: 1, 2
- Urea Cycle: 1, 3

Biomass reaction Biomass: 0.007 ADP-L-glycero-D-manno-heptose [cytosol] + 0.621 L-Alanine [cytosol] + 0.306 L-Arginine [cytosol] + 0.204 L-Asparagine [cytosol] + 0.31 L-Aspartate [cytosol] + 71.785 ATP C10H12N5O13P3 [cytosol] + 0.0013 Cardiolipin (tetrahexadecanoyl, n-C16:0) [periplasm] + 0.0004 Cardiolipin (tetrahexadec-9-enoyl, n-C16:1) [periplasm] + 0.0002 Cardiolipin (tetraoctadec-11-enoyl, n-C18:1) [periplasm] + 0.117 CTP C9H12N3O14P3 [cytosol] + 0.078 L-Cysteine [cytosol] + 0.017 DATP C10H12N5O12P3 [cytosol] + 0.022 DCTP C9H12N3O13P3 [cytosol] + 0.022 DGTP C10H12N5O13P3 [cytosol] + 0.142 DTDP-L-rhamnose [cytosol] + 0.017 DTTP C10H13N2O14P3 [cytosol] + 0.011 D-Glucosamine 6-phosphate [cytosol] + 0.251 L-Glutamine [cytosol] + 0.304 L-Glutamate [cytosol] + 0.539 Glycine [cytosol] + 0.124 GTP C10H12N5O14P3 [cytosol] + 66.5191 H2O [cytosol] + 0.089 L-Histidine [cytosol] + 0.199 L-Isoleucine [cytosol] + 0.005 3-Deoxy-D-manno-2-octulosonate [cytosol] + 0.383 L-Leucine [cytosol] + 0.0204 2,3,2'3'-Tetrakis(beta-hydroxymyristoyl)-D-glucosaminyl-1,6-beta-D-glucosamine 1,4'-bisphosphate [cytosol] + 0.239 L-Lysine [cytosol] + 0.053 D-Mannose 1-phosphate [cytosol] + 0.095 L-Methionine [cytosol] + 0.011 Two disacharide linked murein units, pentapeptide crosslinked tetrapeptide (A2pm->D-ala) (middle of chain) [periplasm] + 0.01148 Phosphatidylethanolamine (dihexadecanoyl, n-C16:0) [cytosol] + 0.02952 Phosphatidylethanolamine (dihexadecanoyl, n-C16:0) [periplasm] + 0.00364 Phosphatidylethanolamine (dihexadec-9enoyl, n-C16:1) [cytosol] + 0.00936 Phosphatidylethanolamine (dihexadec-9enoyl, n-C16:1) [periplasm] + 0.00224 Phosphatidylethanolamine (dioctadec-11-enoyl, n-C18:1) [cytosol] + 0.00576 Phosphatidylethanolamine (dioctadec-11-enoyl, n-C18:1) [periplasm] + 0.001185 Phosphatidylglycerol (dihexadecanoyl, n-C16:0) [cytosol] + 0.001015 Phosphatidylglycerol (dihexadecanoyl, n-C16:0) [periplasm] + 0.000377 Phosphatidylglycerol (dihexadec-9-enoyl, n-C16:1) [cytosol] + 0.000323 Phosphatidylglycerol (dihexadec-9-enoyl, n-C16:1) [periplasm] + 0.000215 Phosphatidylglycerol (dioctadec-11-enoyl, n-C18:1) [cytosol] + 0.000185 Phosphatidylglycerol (dioctadec-11-enoyl, n-C18:1) [periplasm] + 0.211 L-Phenylalanine [cytosol] + 0.191 L-Proline [cytosol] + 0.444 L-Serine [cytosol] + 0.265 L-Threonine [cytosol] + 0.066 L-Tryptophan [cytosol] + 0.0408 Tetradecanoate (n-C14:0) [cytosol] + 0.066 L-Tyrosine [cytosol] + 0.003 UDPglucose [cytosol] + 0.076 UDPgalactose [cytosol] + 0.001 UDPgalacturonate [cytosol] + 0.107 UTP C9H11N2O15P3 [cytosol] + 0.319 L-Valine [cytosol] => 71.7 ADP C10H12N5O10P2 [cytosol] + 71.7 H+ [cytosol] + 71.7 Phosphate [cytosol] + 0.51169 Diphosphate [cytosol]